D-Glutamine and D-glutamate metabolism in Lactiplantibacillus plantarum
Subsystem of Lactobacillus plantarum strain MHO2.9 (Tjmoutinho/Lactobacillus), a genome-scale metabolic model of Lactiplantibacillus plantarum. It holds 3 reactions and 3 genes.
The model file names no subsystems; reactions are grouped by the subsystem or pathway that their identifiers have in BiGG, VMH, KEGG or MetaCyc, so a group may be only a fragment of its pathway.

- L-Glutamate ⇌ D-Glutamate in the cytosol. glutamate racemase (EC 5.1.1.3), encoded by 1590_._338_._peg_._2596 or 1590_._338_._peg_._2205.
- ATP + D-Glutamate + UDP-N-acetylmuramoyl-L-alanine → ADP + Phosphate + H+ + UDP-N-acetylmuramoyl-L-alanyl-D-glutamate in the cytosol. UDP-N-acetylmuramoyl-L-alanine:D-glutamate ligase(ADP-forming) (EC 6.3.2.9), encoded by 1590_._338_._peg_._2215.
- ATP + L-Alanine + UDP-MurNAc → ADP + Phosphate + H+ + UDP-N-acetylmuramoyl-L-alanine in the cytosol. UDP-N-acetylmuramate:L-alanine ligase (ADP-forming) (EC 6.3.2.8), no gene assigned.

Genes: 1590_._338_._peg_._2215, 1590_._338_._peg_._2596, 1590_._338_._peg_._2205